Trehalose metabolism in Saccharomyces cerevisiae
Subsystem of Lahtvee2016 - Automatically generated model for S. cerevisiae - osmo400_3 (BioModels MODEL1511100014), a genome-scale metabolic model of Saccharomyces cerevisiae. It holds 4 reactions.

reaction | equation | compartment | EC | gene rule | PMID
Trehalose-6-phosphate synthase | UDP-glucose + alpha-D-glucose 6-phosphate ⇌ alpha,alpha'-trehalose 6-phosphate + UDP | cytosol | 2.4.1.15 | - | -
Trehalose-phosphatase | alpha,alpha'-trehalose 6-phosphate + H2O ⇌ alpha,alpha-trehalose + phosphate | cytosol | 3.1.3.12 | - | -
Vacuolar acid trehalase | alpha,alpha-trehalose + H2O → 2 alpha-D-glucose | cytosol | 3.2.1.28 | - | -
Trehalose synthase complex regulatory subunit TPS3 | UDP-glucose + alpha-D-glucose 6-phosphate → alpha,alpha'-trehalose 6-phosphate + UDP | cytosol | 2.4.1.15 | - | -